Cardiolipin Biosynthesis CL(a-13:0/a-25:0/i-22:0/a-15:0)[rac] (SMP0550451)

Organism: Bos taurus
Category: Metabolite Pathway / Metabolic
Propagated by homology from SMP0371617

Reactions among these elements:
1. Dihydroxyacetone phosphate + NADH => Glycerol 3-phosphate + NAD; enzyme: Glycerol-3-phosphate dehydrogenase [NAD(+)], cytoplasmic (GPD1)
2. Anteisotridecanoyl-CoA + Glycerol 3-phosphate => Coenzyme A + LysoPA(a-13:0/0:0); enzyme: Glycerol-3-phosphate acyltransferase
3. LysoPA(a-13:0/0:0) + Anteisopentacosanoyl-CoA => PA(a-13:0/a-25:0) + Coenzyme A; enzyme: 1-Acyl-sn-glycerol-3-phosphate acyltransferase epsilon
4. Cytidine triphosphate + PA(a-13:0/a-25:0) => Pyrophosphate + CDP-DG(a-13:0/a-25:0); enzyme: Phosphatidate cytidylyltransferase 2
5. CDP-DG(a-13:0/a-25:0) + Glycerol 3-phosphate => PGP(a-13:0/a-25:0) + Cytidine monophosphate; enzyme: CDP-diacylglycerol--glycerol-3-phosphate 3-phosphatidyltransferase, mitochondrial

Proteins:
Glycerol-3-phosphate dehydrogenase [NAD(+)], cytoplasmic (GPD1, Q5EA88); Glycerol-3-phosphate dehydrogenase [NAD(+)], cytoplasmic (GPD1, Q2HJE6); Phosphatidate cytidylyltransferase 2 (CDS2, A0JNC1); CDP-diacylglycerol--glycerol-3-phosphate 3-phosphatidyltransferase, mitochondrial (PGS1, Q2KJ28); Glycerol-3-phosphate acyltransferase; 1-Acyl-sn-glycerol-3-phosphate acyltransferase epsilon; Phosphatidylglycerophosphatase and protein-tyrosine phosphatase 1; Cardiolipin synthase

Genes in the diagram:
GPAM, AGPAT4, PTPMT1, CRLS1

Metabolites:
Anteisopentacosanoyl-CoA; Anteisotridecanoyl-CoA; CDP-DG(a-13:0/a-25:0); CDP-DG(i-22:0/a-15:0); Coenzyme A; Cytidine monophosphate; Cytidine triphosphate; Dihydroxyacetone phosphate; Glycerol 3-phosphate; Hydrogen Ion; LysoPA(a-13:0/0:0); NAD; NADH; PA(a-13:0/a-25:0); PG(16:0/16:0); PGP(a-13:0/a-25:0); Phosphate; Pyrophosphate; Water

Description:
Cardiolipin (CL) is an important component of the inner mitochondrial membrane where it constitutes about 20% of the total lipid composition. It is essential for the optimal function of numerous enzymes that are involved in mitochondrial energy metabolism (Wikipedia). Cardiolipin biosynthesis occurs mainly in the mitochondria, but there also exists an alternative synthesis route for CDP-diacylglycerol that takes place in the endoplasmic reticulum. This second route may supplement this pathway. All membrane-localized enzymes are coloured dark green in the image. First, dihydroxyacetone phosphate (or glycerone phosphate) from glycolysis is used by the cytosolic enzyme glycerol-3-phosphate dehydrogenase [NAD(+)] to synthesize sn-glycerol 3-phosphate. Second, the mitochondrial outer membrane enzyme glycerol-3-phosphate acyltransferase esterifies an acyl-group to the sn-1 position of sn-glycerol 3-phosphate to form 1-acyl-sn-glycerol 3-phosphate (lysophosphatidic acid or LPA). Third, the enzyme 1-acyl-sn-glycerol-3-phosphate acyltransferase converts LPA into phosphatidic acid (PA or 1,2-diacyl-sn-glycerol 3-phosphate) by esterifying an acyl-group to the sn-2 position of the glycerol backbone. PA is then transferred to the inner mitochondrial membrane to continue cardiolipin synthesis. Fourth, magnesium-dependent phosphatidate cytidylyltransferase catalyzes the conversion of PA into CDP-diacylglycerol. Fifth, CDP-diacylglycerol--glycerol-3-phosphate 3-phosphatidyltransferase synthesizes phosphatidylglycerophosphate (PGP). Sixth, phosphatidylglycerophosphatase and protein-tyrosine phosphatase dephosphorylates PGP to form phosphatidylglycerol (PG). Last, cardiolipin synthase catalyzes the synthesis of cardiolipin by transferring a phosphatidyl group from a second CDP-diacylglycerol to PG. It requires a divalent metal cation cofactor.

References:
PMID 16305752, PMID 16276094, PMID 19393038